modelSCE_EST (edkerk/pcSecYeastSpecies): Transport (part 23 of 50)
Organism: Saccharomyces cerevisiae S288C
9745 reactions and 290 genes.
The model file names no subsystems; reactions are grouped by the subsystem or pathway that their identifiers have in BiGG, VMH, KEGG or MetaCyc, so a group may be only a fragment of its pathway.

reaction | equation | compartment | EC | gene rule | PMID
YER053C_importing_m: Importing YER053C into m | YER053C_peptide [cytoplasm] => YER053C_peptide [mitochondrion] | several | - | - | -
YER053C_subunit_export_m: export YER053C subunit from m | YER053C_subunit [mitochondrion] => YER053C_subunit [cytoplasm] | several | - | - | -
YER056C_Post_translation_PSTA_sec_BIP_NEFS_complex | 13 H2O [cytoplasm] + 13 ATP [cytoplasm] + YER056C_translocate_3 [cytoplasm] => 13 H+ [cytoplasm] + 13 phosphate [cytoplasm] + 13 ADP [cytoplasm] + YER056C [endoplasmic reticulum] | several | - | - | -
YER056C_ERADL_sec_Sbh1p_Sss1p_Ssh1p_Cdc48p_Ubx2p_Ufd1p_Npl4p_complex: YER056C_Survaliancecplx formation of misfoled protein_Yos9p_Hrd1p_Hrd3p | 8 Ubiquitin_for_Transfer [cytoplasm] + YER056C_misf_G5 [endoplasmic reticulum] => 8 Ubiquitin [cytoplasm] + YER056C_misf_G6 [cytoplasm] | several | - | - | -
YER056C_COPII_ERGL_sec_Sec13p_Sec31p_Sec16p_Sed4p_Sec5p_Sec17p_complex: YER056C_COPII_common_ERGLA_Sec12p_Sar1p_Sec23p_Sec24p_Erv29p COPII formation | YER056C_COP_coated [endoplasmic reticulum] => YER056C_COP_coated [cytoplasm] | several | - | - | -
YER056C_COPII_ERGL_sec_Ypt1p_Uso1p_bug1p_Bet3p_Bet5p_Trs20p_Trs23p_Trs31p_Trs33p_complex: YER056C_COPII_common_ERGLA_Ypt1p_Uso1p_bug1p_Bet3p_Bet5p_Trs20p_Trs23p_Trs31p_Trs33p COPII fusion | H2O [cytoplasm] + GTP [cytoplasm] + YER056C_COP_coated [cytoplasm] => H+ [cytoplasm] + phosphate [cytoplasm] + GDP [cytoplasm] + YER056C [Golgi] | several | - | - | -
YER056C_LDSV_sec_Arf1p_Sec3p_Sec5p_Sec6p_Sec8p_Sec10p_Sec15p_Exo70p_Exo84p_Sec4p_Chc1p_Clc1p_complex: YER056C mature LDSV Arf1p Sec3p Sec5p Sec6p Sec8p Sec10p Sec15p Exo70p Exo84p Sec4p Chc1p Clc1p | H2O [cytoplasm] + GTP [cytoplasm] + YER056C_mature [Golgi] => H+ [cytoplasm] + phosphate [cytoplasm] + GDP [cytoplasm] + YER056C_folding [cell envelope] | several | - | - | -
r_1108_1_complex_formation | YER056C_folding [cell envelope] => r_1108_1_complex [cytoplasm] | several | - | - | -
r_1133_1_complex_formation | YER056C_folding [cell envelope] => r_1133_1_complex [cytoplasm] | several | - | - | -
r_1176_1_fwd_complex_formation | YER056C_folding [cell envelope] => r_1176_1_fwd_complex [cytoplasm] | several | - | - | -
r_1176_1_rvs_complex_formation | YER056C_folding [cell envelope] => r_1176_1_rvs_complex [cytoplasm] | several | - | - | -
YER060W_Post_translation_PSTA_sec_BIP_NEFS_complex | 13 H2O [cytoplasm] + 13 ATP [cytoplasm] + YER060W_translocate_3 [cytoplasm] => 13 H+ [cytoplasm] + 13 phosphate [cytoplasm] + 13 ADP [cytoplasm] + YER060W [endoplasmic reticulum] | several | - | - | -
YER060W_ERADL_sec_Sbh1p_Sss1p_Ssh1p_Cdc48p_Ubx2p_Ufd1p_Npl4p_complex: YER060W_Survaliancecplx formation of misfoled protein_Yos9p_Hrd1p_Hrd3p | 8 Ubiquitin_for_Transfer [cytoplasm] + YER060W_misf_G5 [endoplasmic reticulum] => 8 Ubiquitin [cytoplasm] + YER060W_misf_G6 [cytoplasm] | several | - | - | -
YER060W_COPII_ERGL_sec_Sec13p_Sec31p_Sec16p_Sed4p_Sec5p_Sec17p_complex: YER060W_COPII_common_ERGLA_Sec12p_Sar1p_Sec23p_Sec24p_Erv29p COPII formation | YER060W_COP_coated [endoplasmic reticulum] => YER060W_COP_coated [cytoplasm] | several | - | - | -
YER060W_COPII_ERGL_sec_Ypt1p_Uso1p_bug1p_Bet3p_Bet5p_Trs20p_Trs23p_Trs31p_Trs33p_complex: YER060W_COPII_common_ERGLA_Ypt1p_Uso1p_bug1p_Bet3p_Bet5p_Trs20p_Trs23p_Trs31p_Trs33p COPII fusion | H2O [cytoplasm] + GTP [cytoplasm] + YER060W_COP_coated [cytoplasm] => H+ [cytoplasm] + phosphate [cytoplasm] + GDP [cytoplasm] + YER060W [Golgi] | several | - | - | -
YER060W_LDSV_sec_Arf1p_Sec3p_Sec5p_Sec6p_Sec8p_Sec10p_Sec15p_Exo70p_Exo84p_Sec4p_Chc1p_Clc1p_complex: YER060W mature LDSV Arf1p Sec3p Sec5p Sec6p Sec8p Sec10p Sec15p Exo70p Exo84p Sec4p Chc1p Clc1p | H2O [cytoplasm] + GTP [cytoplasm] + YER060W_mature [Golgi] => H+ [cytoplasm] + phosphate [cytoplasm] + GDP [cytoplasm] + YER060W_folding [cell envelope] | several | - | - | -
r_1108_2_complex_formation | YER060W_folding [cell envelope] => r_1108_2_complex [cytoplasm] | several | - | - | -
r_1133_2_complex_formation | YER060W_folding [cell envelope] => r_1133_2_complex [cytoplasm] | several | - | - | -
r_1176_2_fwd_complex_formation | YER060W_folding [cell envelope] => r_1176_2_fwd_complex [cytoplasm] | several | - | - | -
r_1176_2_rvs_complex_formation | YER060W_folding [cell envelope] => r_1176_2_rvs_complex [cytoplasm] | several | - | - | -
YER060W_A_Post_translation_PSTA_sec_BIP_NEFS_complex | 13 H2O [cytoplasm] + 13 ATP [cytoplasm] + YER060W_A_translocate_3 [cytoplasm] => 13 H+ [cytoplasm] + 13 phosphate [cytoplasm] + 13 ADP [cytoplasm] + YER060W_A [endoplasmic reticulum] | several | - | - | -
YER060W_A_ERADL_sec_Sbh1p_Sss1p_Ssh1p_Cdc48p_Ubx2p_Ufd1p_Npl4p_complex: YER060W_A_Survaliancecplx formation of misfoled protein_Yos9p_Hrd1p_Hrd3p | 8 Ubiquitin_for_Transfer [cytoplasm] + YER060W_A_misf_G5 [endoplasmic reticulum] => 8 Ubiquitin [cytoplasm] + YER060W_A_misf_G6 [cytoplasm] | several | - | - | -
YER060W_A_COPII_ERGL_sec_Sec13p_Sec31p_Sec16p_Sed4p_Sec5p_Sec17p_complex: YER060W_A_COPII_common_ERGLA_Sec12p_Sar1p_Sec23p_Sec24p_Erv29p COPII formation | YER060W_A_COP_coated [endoplasmic reticulum] => YER060W_A_COP_coated [cytoplasm] | several | - | - | -
YER060W_A_COPII_ERGL_sec_Ypt1p_Uso1p_bug1p_Bet3p_Bet5p_Trs20p_Trs23p_Trs31p_Trs33p_complex: YER060W_A_COPII_common_ERGLA_Ypt1p_Uso1p_bug1p_Bet3p_Bet5p_Trs20p_Trs23p_Trs31p_Trs33p COPII fusion | H2O [cytoplasm] + GTP [cytoplasm] + YER060W_A_COP_coated [cytoplasm] => H+ [cytoplasm] + phosphate [cytoplasm] + GDP [cytoplasm] + YER060W_A [Golgi] | several | - | - | -
YER060W_A_LDSV_sec_Arf1p_Sec3p_Sec5p_Sec6p_Sec8p_Sec10p_Sec15p_Exo70p_Exo84p_Sec4p_Chc1p_Clc1p_complex: YER060W A mature LDSV Arf1p Sec3p Sec5p Sec6p Sec8p Sec10p Sec15p Exo70p Exo84p Sec4p Chc1p Clc1p | H2O [cytoplasm] + GTP [cytoplasm] + YER060W_A_mature [Golgi] => H+ [cytoplasm] + phosphate [cytoplasm] + GDP [cytoplasm] + YER060W_A_folding [cell envelope] | several | - | - | -
r_1108_3_complex_formation | YER060W_A_folding [cell envelope] => r_1108_3_complex [cytoplasm] | several | - | - | -
r_1133_3_complex_formation | YER060W_A_folding [cell envelope] => r_1133_3_complex [cytoplasm] | several | - | - | -
r_1176_3_fwd_complex_formation | YER060W_A_folding [cell envelope] => r_1176_3_fwd_complex [cytoplasm] | several | - | - | -
r_1176_3_rvs_complex_formation | YER060W_A_folding [cell envelope] => r_1176_3_rvs_complex [cytoplasm] | several | - | - | -
YER061C_importing_m: Importing YER061C into m | YER061C_peptide [cytoplasm] => YER061C_peptide [mitochondrion] | several | - | - | -
YER061C_subunit_export_m: export YER061C subunit from m | YER061C_subunit [mitochondrion] => YER061C_subunit [cytoplasm] | several | - | - | -
YER069W_importing_m: Importing YER069W into m | YER069W_peptide [cytoplasm] => YER069W_peptide [mitochondrion] | several | - | - | -
YER069W_subunit_export_m: export YER069W subunit from m | YER069W_subunit [mitochondrion] => YER069W_subunit [cytoplasm] | several | - | - | -
YER070W_Post_translation_PSTA_sec_BIP_NEFS_complex | 22 H2O [cytoplasm] + 22 ATP [cytoplasm] + YER070W_translocate_3 [cytoplasm] => 22 H+ [cytoplasm] + 22 phosphate [cytoplasm] + 22 ADP [cytoplasm] + YER070W [endoplasmic reticulum] | several | - | - | -
YER070W_ERADL_sec_Sbh1p_Sss1p_Ssh1p_Cdc48p_Ubx2p_Ufd1p_Npl4p_complex: YER070W_DSB_Survaliancecplx formation of misfoled protein_Yos9p_Hrd1p_Hrd3p | 8 Ubiquitin_for_Transfer [cytoplasm] + YER070W_DSB_misf_G5 [endoplasmic reticulum] => 8 Ubiquitin [cytoplasm] + YER070W_DSB_misf_G6 [cytoplasm] | several | - | - | -
YER070W_COPII_ERGL_sec_Sec13p_Sec31p_Sec16p_Sed4p_Sec5p_Sec17p_complex: YER070W_DSB_COPII_common_ERGLA_Sec12p_Sar1p_Sec23p_Sec24p_Erv29p COPII formation | YER070W_DSB_COP_coated [endoplasmic reticulum] => YER070W_DSB_COP_coated [cytoplasm] | several | - | - | -
YER070W_COPII_ERGL_sec_Ypt1p_Uso1p_bug1p_Bet3p_Bet5p_Trs20p_Trs23p_Trs31p_Trs33p_complex: YER070W_DSB_COPII_common_ERGLA_Ypt1p_Uso1p_bug1p_Bet3p_Bet5p_Trs20p_Trs23p_Trs31p_Trs33p COPII fusion | H2O [cytoplasm] + GTP [cytoplasm] + YER070W_DSB_COP_coated [cytoplasm] => H+ [cytoplasm] + phosphate [cytoplasm] + GDP [cytoplasm] + YER070W_DSB [Golgi] | several | - | - | -
YER070W_transportFromGolgiToOthercompartment: YER070W DSB mature transportFromGolgiToOthercompartment | YER070W_DSB_mature [Golgi] => YER070W_folding [cytoplasm] | several | - | - | -
YER073W_importing_m: Importing YER073W into m | YER073W_peptide [cytoplasm] => YER073W_peptide [mitochondrion] | several | - | - | -
YER073W_subunit_export_m: export YER073W subunit from m | YER073W_subunit [mitochondrion] => YER073W_subunit [cytoplasm] | several | - | - | -
YER086W_importing_m: Importing YER086W into m | YER086W_peptide [cytoplasm] => YER086W_peptide [mitochondrion] | several | - | - | -
YER086W_subunit_export_m: export YER086W subunit from m | YER086W_subunit [mitochondrion] => YER086W_subunit [cytoplasm] | several | - | - | -
YER087W_importing_m: Importing YER087W into m | YER087W_peptide [cytoplasm] => YER087W_peptide [mitochondrion] | several | - | - | -
YER087W_subunit_export_m: export YER087W subunit from m | YER087W_subunit [mitochondrion] => YER087W_subunit [cytoplasm] | several | - | - | -
YER091C_Post_translation_PSTA_sec_BIP_NEFS_complex | 19 H2O [cytoplasm] + 19 ATP [cytoplasm] + YER091C_translocate_3 [cytoplasm] => 19 H+ [cytoplasm] + 19 phosphate [cytoplasm] + 19 ADP [cytoplasm] + YER091C [endoplasmic reticulum] | several | - | - | -
YER091C_ERADL_sec_Sbh1p_Sss1p_Ssh1p_Cdc48p_Ubx2p_Ufd1p_Npl4p_complex: YER091C_Survaliancecplx formation of misfoled protein_Yos9p_Hrd1p_Hrd3p | 8 Ubiquitin_for_Transfer [cytoplasm] + YER091C_misf_G5 [endoplasmic reticulum] => 8 Ubiquitin [cytoplasm] + YER091C_misf_G6 [cytoplasm] | several | - | - | -
YER091C_COPII_ERGL_sec_Sec13p_Sec31p_Sec16p_Sed4p_Sec5p_Sec17p_complex: YER091C_COPII_common_ERGLA_Sec12p_Sar1p_Sec23p_Sec24p_Erv29p COPII formation | YER091C_COP_coated [endoplasmic reticulum] => YER091C_COP_coated [cytoplasm] | several | - | - | -
YER091C_COPII_ERGL_sec_Ypt1p_Uso1p_bug1p_Bet3p_Bet5p_Trs20p_Trs23p_Trs31p_Trs33p_complex: YER091C_COPII_common_ERGLA_Ypt1p_Uso1p_bug1p_Bet3p_Bet5p_Trs20p_Trs23p_Trs31p_Trs33p COPII fusion | H2O [cytoplasm] + GTP [cytoplasm] + YER091C_COP_coated [cytoplasm] => H+ [cytoplasm] + phosphate [cytoplasm] + GDP [cytoplasm] + YER091C [Golgi] | several | - | - | -
YER091C_LDSV_sec_Arf1p_Sec3p_Sec5p_Sec6p_Sec8p_Sec10p_Sec15p_Exo70p_Exo84p_Sec4p_Chc1p_Clc1p_complex: YER091C mature LDSV Arf1p Sec3p Sec5p Sec6p Sec8p Sec10p Sec15p Exo70p Exo84p Sec4p Chc1p Clc1p | H2O [cytoplasm] + GTP [cytoplasm] + YER091C_mature [Golgi] => H+ [cytoplasm] + phosphate [cytoplasm] + GDP [cytoplasm] + YER091C_folding [cell envelope] | several | - | - | -
r_0085_complex_formation | YER091C_folding [cell envelope] => r_0085_complex [cytoplasm] | several | - | - | -
r_0727_complex_formation | YER091C_folding [cell envelope] => r_0727_complex [cytoplasm] | several | - | - | -
YER119C_co_translation_TC_sec_SPC_complex: YER119C Signal peptidase | H2O [cytoplasm] + YER119C_translocate_3 [cytoplasm] => YER119C [endoplasmic reticulum] + YER119C_sp [endoplasmic reticulum] | several | - | - | -
YER119C_export_sp_to_c: YER119C_export sp to cytosol | YER119C_sp [endoplasmic reticulum] => YER119C_sp [cytoplasm] | several | - | - | -
YER119C_ERADL_sec_Sbh1p_Sss1p_Ssh1p_Cdc48p_Ubx2p_Ufd1p_Npl4p_complex: YER119C_Survaliancecplx formation of misfoled protein_Yos9p_Hrd1p_Hrd3p | 8 Ubiquitin_for_Transfer [cytoplasm] + YER119C_misf_G5 [endoplasmic reticulum] => 8 Ubiquitin [cytoplasm] + YER119C_misf_G6 [cytoplasm] | several | - | - | -
YER119C_COPII_ERGL_sec_Sec13p_Sec31p_Sec16p_Sed4p_Sec5p_Sec17p_complex: YER119C_COPII_common_ERGLA_Sec12p_Sar1p_Sec23p_Sec24p_Erv29p COPII formation | YER119C_COP_coated [endoplasmic reticulum] => YER119C_COP_coated [cytoplasm] | several | - | - | -
YER119C_COPII_ERGL_sec_Ypt1p_Uso1p_bug1p_Bet3p_Bet5p_Trs20p_Trs23p_Trs31p_Trs33p_complex: YER119C_COPII_common_ERGLA_Ypt1p_Uso1p_bug1p_Bet3p_Bet5p_Trs20p_Trs23p_Trs31p_Trs33p COPII fusion | H2O [cytoplasm] + GTP [cytoplasm] + YER119C_COP_coated [cytoplasm] => H+ [cytoplasm] + phosphate [cytoplasm] + GDP [cytoplasm] + YER119C [Golgi] | several | - | - | -
YER119C_ALPtransport_sec_Apl6p_Aps3p_Apm3p_Apl5p_Vam3p_Clc1p_Chc1p_Arf1p_Swa2p_Vps1p_complex: YER119C_mature_Direct vacuol transit pathway_Apl6p_Aps3p_Apm3p_Apl5p_Vam3p_Clc1p_Chc1p_Arf1p_Swa2p_Vps1p | 4 H2O [cytoplasm] + 4 GTP [cytoplasm] + YER119C_mature [Golgi] => 4 H+ [cytoplasm] + 4 phosphate [cytoplasm] + 4 GDP [cytoplasm] + YER119C_folding [vacuolar membrane] | several | - | - | -
r_1189_complex_formation | YER119C_folding [vacuolar membrane] => r_1189_complex [cytoplasm] | several | - | - | -
r_1195_complex_formation | YER119C_folding [vacuolar membrane] => r_1195_complex [cytoplasm] | several | - | - | -
YER141W_importing_m: Importing YER141W into m | YER141W_peptide [cytoplasm] => YER141W_peptide [mitochondrion] | several | - | - | -
YER141W_subunit_export_m: export YER141W subunit from m | YER141W_subunit [mitochondrion] => YER141W_subunit [cytoplasm] | several | - | - | -
YER152C_importing_n: Importing YER152C into n | YER152C_peptide [cytoplasm] => YER152C_peptide [nucleus] | several | - | - | -
YER152C_subunit_export_n: export YER152C subunit from n | YER152C_subunit [nucleus] => YER152C_subunit [cytoplasm] | several | - | - | -
YER163C_importing_n: Importing YER163C into n | YER163C_peptide [cytoplasm] => YER163C_peptide [nucleus] | several | - | - | -
YER163C_subunit_export_n: export YER163C subunit from n | YER163C_subunit [nucleus] => YER163C_subunit [cytoplasm] | several | - | - | -
YER170W_importing_m: Importing YER170W into m | YER170W_peptide [cytoplasm] => YER170W_peptide [mitochondrion] | several | - | - | -
YER170W_subunit_export_m: export YER170W subunit from m | YER170W_subunit [mitochondrion] => YER170W_subunit [cytoplasm] | several | - | - | -
YER174C_importing_n: Importing YER174C into n | YER174C_peptide [cytoplasm] => YER174C_peptide [nucleus] | several | - | - | -
YER174C_subunit_export_n: export YER174C subunit from n | YER174C_subunit [nucleus] => YER174C_subunit [cytoplasm] | several | - | - | -
YER178W_importing_m: Importing YER178W into m | YER178W_peptide [cytoplasm] => YER178W_peptide [mitochondrion] | several | - | - | -
YER178W_subunit_export_m: export YER178W subunit from m | YER178W_subunit [mitochondrion] => YER178W_subunit [cytoplasm] | several | - | - | -
YER183C_importing_m: Importing YER183C into m | YER183C_peptide [cytoplasm] => YER183C_peptide [mitochondrion] | several | - | - | -
YER183C_subunit_export_m: export YER183C subunit from m | YER183C_subunit [mitochondrion] => YER183C_subunit [cytoplasm] | several | - | - | -
YFL001W_importing_n: Importing YFL001W into n | YFL001W_peptide [cytoplasm] => YFL001W_peptide [nucleus] | several | - | - | -
YFL001W_subunit_export_n: export YFL001W subunit from n | YFL001W_subunit [nucleus] => YFL001W_subunit [cytoplasm] | several | - | - | -
YFL011W_Post_translation_PSTA_sec_BIP_NEFS_complex | 14 H2O [cytoplasm] + 14 ATP [cytoplasm] + YFL011W_translocate_3 [cytoplasm] => 14 H+ [cytoplasm] + 14 phosphate [cytoplasm] + 14 ADP [cytoplasm] + YFL011W [endoplasmic reticulum] | several | - | - | -
YFL011W_ERADL_sec_Sbh1p_Sss1p_Ssh1p_Cdc48p_Ubx2p_Ufd1p_Npl4p_complex: YFL011W_M9_Survaliancecplx formation of misfoled protein_Yos9p_Hrd1p_Hrd3p | 8 Ubiquitin_for_Transfer [cytoplasm] + YFL011W_M9_misf_G5 [endoplasmic reticulum] => 8 Ubiquitin [cytoplasm] + YFL011W_M9_misf_G6 [cytoplasm] | several | - | - | -
YFL011W_ERAD7A_sec_Dsk2p_Rad23p_Png1p_Uba1p_complex: YFL011W M9 ERAD sec Dsk2p Rad23p Png1p Uba1p complex | YFL011W_M9_misf_G6 [cytoplasm] => 2 N-acetyl-alpha-D-glucosamine 1-phosphate [cytoplasm] + 7 D-mannose [endoplasmic reticulum] + YFL011W_misfolding [cytoplasm] | several | - | - | -
YFL011W_COPII_ERGL_sec_Sec13p_Sec31p_Sec16p_Sed4p_Sec5p_Sec17p_complex: YFL011W_M8_COPII_common_ERGLA_Sec12p_Sar1p_Sec23p_Sec24p_Erv29p COPII formation | YFL011W_M8_COP_coated [endoplasmic reticulum] => YFL011W_M8_COP_coated [cytoplasm] | several | - | - | -
YFL011W_COPII_ERGL_sec_Ypt1p_Uso1p_bug1p_Bet3p_Bet5p_Trs20p_Trs23p_Trs31p_Trs33p_complex: YFL011W_M8_COPII_common_ERGLA_Ypt1p_Uso1p_bug1p_Bet3p_Bet5p_Trs20p_Trs23p_Trs31p_Trs33p COPII fusion | H2O [cytoplasm] + GTP [cytoplasm] + YFL011W_M8_COP_coated [cytoplasm] => H+ [cytoplasm] + phosphate [cytoplasm] + GDP [cytoplasm] + YFL011W_M8 [Golgi] | several | - | - | -
YFL011W_LDSV_sec_Arf1p_Sec3p_Sec5p_Sec6p_Sec8p_Sec10p_Sec15p_Exo70p_Exo84p_Sec4p_Chc1p_Clc1p_complex: YFL011W M8 GNG G4 mature LDSV Arf1p Sec3p Sec5p Sec6p Sec8p Sec10p Sec15p Exo70p Exo84p Sec4p Chc1p Clc1p | H2O [cytoplasm] + GTP [cytoplasm] + YFL011W_M8_GNG_G4_mature [Golgi] => H+ [cytoplasm] + phosphate [cytoplasm] + GDP [cytoplasm] + YFL011W_folding [cell envelope] | several | - | - | -
r_1134_6_complex_formation | YFL011W_folding [cell envelope] => r_1134_6_complex [cytoplasm] | several | - | - | -
r_1135_2_complex_formation | YFL011W_folding [cell envelope] => r_1135_2_complex [cytoplasm] | several | - | - | -
r_1139_6_complex_formation | YFL011W_folding [cell envelope] => r_1139_6_complex [cytoplasm] | several | - | - | -
r_1166_8_complex_formation | YFL011W_folding [cell envelope] => r_1166_8_complex [cytoplasm] | several | - | - | -
r_1910_6_fwd_complex_formation | YFL011W_folding [cell envelope] => r_1910_6_fwd_complex [cytoplasm] | several | - | - | -
r_1910_6_rvs_complex_formation | YFL011W_folding [cell envelope] => r_1910_6_rvs_complex [cytoplasm] | several | - | - | -
r_4395_6_fwd_complex_formation | YFL011W_folding [cell envelope] => r_4395_6_fwd_complex [cytoplasm] | several | - | - | -
r_4395_6_rvs_complex_formation | YFL011W_folding [cell envelope] => r_4395_6_rvs_complex [cytoplasm] | several | - | - | -
YFL017C_importing_n: Importing YFL017C into n | YFL017C_peptide [cytoplasm] => YFL017C_peptide [nucleus] | several | - | - | -
YFL017C_subunit_export_n: export YFL017C subunit from n | YFL017C_subunit [nucleus] => YFL017C_subunit [cytoplasm] | several | - | - | -
YFL018C_Post_translation_PSTA_sec_BIP_NEFS_complex | 13 H2O [cytoplasm] + 13 ATP [cytoplasm] + YFL018C_translocate_3 [cytoplasm] => 13 H+ [cytoplasm] + 13 phosphate [cytoplasm] + 13 ADP [cytoplasm] + YFL018C [endoplasmic reticulum] | several | - | - | -
YFL018C_ERADL_sec_Sbh1p_Sss1p_Ssh1p_Cdc48p_Ubx2p_Ufd1p_Npl4p_complex: YFL018C_DSB_Survaliancecplx formation of misfoled protein_Yos9p_Hrd1p_Hrd3p | 8 Ubiquitin_for_Transfer [cytoplasm] + YFL018C_DSB_misf_G5 [endoplasmic reticulum] => 8 Ubiquitin [cytoplasm] + YFL018C_DSB_misf_G6 [cytoplasm] | several | - | - | -
YFL018C_COPII_ERGL_sec_Sec13p_Sec31p_Sec16p_Sed4p_Sec5p_Sec17p_complex: YFL018C_DSB_COPII_common_ERGLA_Sec12p_Sar1p_Sec23p_Sec24p_Erv29p COPII formation | YFL018C_DSB_COP_coated [endoplasmic reticulum] => YFL018C_DSB_COP_coated [cytoplasm] | several | - | - | -
YFL018C_COPII_ERGL_sec_Ypt1p_Uso1p_bug1p_Bet3p_Bet5p_Trs20p_Trs23p_Trs31p_Trs33p_complex: YFL018C_DSB_COPII_common_ERGLA_Ypt1p_Uso1p_bug1p_Bet3p_Bet5p_Trs20p_Trs23p_Trs31p_Trs33p COPII fusion | H2O [cytoplasm] + GTP [cytoplasm] + YFL018C_DSB_COP_coated [cytoplasm] => H+ [cytoplasm] + phosphate [cytoplasm] + GDP [cytoplasm] + YFL018C_DSB [Golgi] | several | - | - | -
YFL018C_transportFromGolgiToOthercompartment: YFL018C DSB mature transportFromGolgiToOthercompartment | YFL018C_DSB_mature [Golgi] => YFL018C_folding [mitochondrion] | several | - | - | -
r_0501_complex_formation | YFL018C_folding [mitochondrion] + YAL044C_folding [mitochondrion] + YDR019C_folding [mitochondrion] + YMR189W_folding [mitochondrion] => r_0501_complex [cytoplasm] | several | - | - | -
r_0504_complex_formation | YFL018C_folding [mitochondrion] + YAL044C_folding [mitochondrion] + YDR019C_folding [mitochondrion] + YMR189W_folding [mitochondrion] => r_0504_complex [cytoplasm] | several | - | - | -
r_0505_1_complex_formation | YFL018C_folding [mitochondrion] + YAL044C_folding [mitochondrion] + YDR019C_folding [mitochondrion] + YMR189W_folding [mitochondrion] => r_0505_1_complex [cytoplasm] | several | - | - | -
r_0505_2_complex_formation | YFL018C_folding [mitochondrion] + YDR148C_folding [mitochondrion] + YIL125W_folding [mitochondrion] => r_0505_2_complex [cytoplasm] | several | - | - | -
r_0506_complex_formation | YFL018C_folding [mitochondrion] + YAL044C_folding [mitochondrion] + YDR019C_folding [mitochondrion] + YMR189W_folding [mitochondrion] => r_0506_complex [cytoplasm] | several | - | - | -
r_0507_complex_formation | YFL018C_folding [mitochondrion] + YAL044C_folding [mitochondrion] + YDR019C_folding [mitochondrion] + YMR189W_folding [mitochondrion] => r_0507_complex [cytoplasm] | several | - | - | -
r_0508_complex_formation | YFL018C_folding [mitochondrion] + YAL044C_folding [mitochondrion] + YDR019C_folding [mitochondrion] + YMR189W_folding [mitochondrion] => r_0508_complex [cytoplasm] | several | - | - | -
r_0509_complex_formation | YFL018C_folding [mitochondrion] + YAL044C_folding [mitochondrion] + YDR019C_folding [mitochondrion] + YMR189W_folding [mitochondrion] => r_0509_complex [cytoplasm] | several | - | - | -
r_0831_complex_formation | YFL018C_folding [mitochondrion] + YDR148C_folding [mitochondrion] + YIL125W_folding [mitochondrion] => r_0831_complex [cytoplasm] | several | - | - | -
r_0832_complex_formation | YFL018C_folding [mitochondrion] + YDR148C_folding [mitochondrion] + YIL125W_folding [mitochondrion] => r_0832_complex [cytoplasm] | several | - | - | -
r_0961_complex_formation | 12 YFL018C_folding [mitochondrion] + 24 YBR221C_folding [mitochondrion] + 24 YER178W_folding [mitochondrion] + 12 YGR193C_folding [mitochondrion] + 60 YNL071W_folding [mitochondrion] => r_0961_complex [cytoplasm] | several | - | - | -
r_1030_complex_formation | YFL018C_folding [mitochondrion] + YAL044C_folding [mitochondrion] + YDR019C_folding [mitochondrion] + YMR189W_folding [mitochondrion] => r_1030_complex [cytoplasm] | several | - | - | -
YFL030W_importing_m: Importing YFL030W into m | YFL030W_peptide [cytoplasm] => YFL030W_peptide [mitochondrion] | several | - | - | -
YFL030W_subunit_export_m: export YFL030W subunit from m | YFL030W_subunit [mitochondrion] => YFL030W_subunit [cytoplasm] | several | - | - | -
YFL054C_Post_translation_PSTA_sec_BIP_NEFS_complex | 16 H2O [cytoplasm] + 16 ATP [cytoplasm] + YFL054C_translocate_3 [cytoplasm] => 16 H+ [cytoplasm] + 16 phosphate [cytoplasm] + 16 ADP [cytoplasm] + YFL054C [endoplasmic reticulum] | several | - | - | -
YFL054C_ERADL_sec_Sbh1p_Sss1p_Ssh1p_Cdc48p_Ubx2p_Ufd1p_Npl4p_complex: YFL054C_Survaliancecplx formation of misfoled protein_Yos9p_Hrd1p_Hrd3p | 8 Ubiquitin_for_Transfer [cytoplasm] + YFL054C_misf_G5 [endoplasmic reticulum] => 8 Ubiquitin [cytoplasm] + YFL054C_misf_G6 [cytoplasm] | several | - | - | -
YFL054C_COPII_ERGL_sec_Sec13p_Sec31p_Sec16p_Sed4p_Sec5p_Sec17p_complex: YFL054C_COPII_common_ERGLA_Sec12p_Sar1p_Sec23p_Sec24p_Erv29p COPII formation | YFL054C_COP_coated [endoplasmic reticulum] => YFL054C_COP_coated [cytoplasm] | several | - | - | -
YFL054C_COPII_ERGL_sec_Ypt1p_Uso1p_bug1p_Bet3p_Bet5p_Trs20p_Trs23p_Trs31p_Trs33p_complex: YFL054C_COPII_common_ERGLA_Ypt1p_Uso1p_bug1p_Bet3p_Bet5p_Trs20p_Trs23p_Trs31p_Trs33p COPII fusion | H2O [cytoplasm] + GTP [cytoplasm] + YFL054C_COP_coated [cytoplasm] => H+ [cytoplasm] + phosphate [cytoplasm] + GDP [cytoplasm] + YFL054C [Golgi] | several | - | - | -
YFL054C_LDSV_sec_Arf1p_Sec3p_Sec5p_Sec6p_Sec8p_Sec10p_Sec15p_Exo70p_Exo84p_Sec4p_Chc1p_Clc1p_complex: YFL054C mature LDSV Arf1p Sec3p Sec5p Sec6p Sec8p Sec10p Sec15p Exo70p Exo84p Sec4p Chc1p Clc1p | H2O [cytoplasm] + GTP [cytoplasm] + YFL054C_mature [Golgi] => H+ [cytoplasm] + phosphate [cytoplasm] + GDP [cytoplasm] + YFL054C_folding [cell envelope] | several | - | - | -
r_1172_1_complex_formation | YFL054C_folding [cell envelope] => r_1172_1_complex [cytoplasm] | several | - | - | -
YFL055W_Post_translation_PSTA_sec_BIP_NEFS_complex | 14 H2O [cytoplasm] + 14 ATP [cytoplasm] + YFL055W_translocate_3 [cytoplasm] => 14 H+ [cytoplasm] + 14 phosphate [cytoplasm] + 14 ADP [cytoplasm] + YFL055W [endoplasmic reticulum] | several | - | - | -
YFL055W_ERADL_sec_Sbh1p_Sss1p_Ssh1p_Cdc48p_Ubx2p_Ufd1p_Npl4p_complex: YFL055W_Survaliancecplx formation of misfoled protein_Yos9p_Hrd1p_Hrd3p | 8 Ubiquitin_for_Transfer [cytoplasm] + YFL055W_misf_G5 [endoplasmic reticulum] => 8 Ubiquitin [cytoplasm] + YFL055W_misf_G6 [cytoplasm] | several | - | - | -
YFL055W_COPII_ERGL_sec_Sec13p_Sec31p_Sec16p_Sed4p_Sec5p_Sec17p_complex: YFL055W_COPII_common_ERGLA_Sec12p_Sar1p_Sec23p_Sec24p_Erv29p COPII formation | YFL055W_COP_coated [endoplasmic reticulum] => YFL055W_COP_coated [cytoplasm] | several | - | - | -
YFL055W_COPII_ERGL_sec_Ypt1p_Uso1p_bug1p_Bet3p_Bet5p_Trs20p_Trs23p_Trs31p_Trs33p_complex: YFL055W_COPII_common_ERGLA_Ypt1p_Uso1p_bug1p_Bet3p_Bet5p_Trs20p_Trs23p_Trs31p_Trs33p COPII fusion | H2O [cytoplasm] + GTP [cytoplasm] + YFL055W_COP_coated [cytoplasm] => H+ [cytoplasm] + phosphate [cytoplasm] + GDP [cytoplasm] + YFL055W [Golgi] | several | - | - | -
YFL055W_LDSV_sec_Arf1p_Sec3p_Sec5p_Sec6p_Sec8p_Sec10p_Sec15p_Exo70p_Exo84p_Sec4p_Chc1p_Clc1p_complex: YFL055W mature LDSV Arf1p Sec3p Sec5p Sec6p Sec8p Sec10p Sec15p Exo70p Exo84p Sec4p Chc1p Clc1p | H2O [cytoplasm] + GTP [cytoplasm] + YFL055W_mature [Golgi] => H+ [cytoplasm] + phosphate [cytoplasm] + GDP [cytoplasm] + YFL055W_folding [cell envelope] | several | - | - | -
r_1190_1_fwd_complex_formation | YFL055W_folding [cell envelope] => r_1190_1_fwd_complex [cytoplasm] | several | - | - | -
r_1190_1_rvs_complex_formation | YFL055W_folding [cell envelope] => r_1190_1_rvs_complex [cytoplasm] | several | - | - | -
r_1196_2_fwd_complex_formation | YFL055W_folding [cell envelope] => r_1196_2_fwd_complex [cytoplasm] | several | - | - | -
r_1196_2_rvs_complex_formation | YFL055W_folding [cell envelope] => r_1196_2_rvs_complex [cytoplasm] | several | - | - | -
r_1217_3_fwd_complex_formation | YFL055W_folding [cell envelope] => r_1217_3_fwd_complex [cytoplasm] | several | - | - | -
r_1217_3_rvs_complex_formation | YFL055W_folding [cell envelope] => r_1217_3_rvs_complex [cytoplasm] | several | - | - | -
YFR019W_Post_translation_PSTA_sec_BIP_NEFS_complex | 57 H2O [cytoplasm] + 57 ATP [cytoplasm] + YFR019W_translocate_3 [cytoplasm] => 57 H+ [cytoplasm] + 57 phosphate [cytoplasm] + 57 ADP [cytoplasm] + YFR019W [endoplasmic reticulum] | several | - | - | -
YFR019W_ERADL_sec_Sbh1p_Sss1p_Ssh1p_Cdc48p_Ubx2p_Ufd1p_Npl4p_complex: YFR019W_Survaliancecplx formation of misfoled protein_Yos9p_Hrd1p_Hrd3p | 8 Ubiquitin_for_Transfer [cytoplasm] + YFR019W_misf_G5 [endoplasmic reticulum] => 8 Ubiquitin [cytoplasm] + YFR019W_misf_G6 [cytoplasm] | several | - | - | -
YFR019W_COPII_ERGL_sec_Sec13p_Sec31p_Sec16p_Sed4p_Sec5p_Sec17p_complex: YFR019W_COPII_common_ERGLA_Sec12p_Sar1p_Sec23p_Sec24p_Erv29p COPII formation | YFR019W_COP_coated [endoplasmic reticulum] => YFR019W_COP_coated [cytoplasm] | several | - | - | -
YFR019W_COPII_ERGL_sec_Ypt1p_Uso1p_bug1p_Bet3p_Bet5p_Trs20p_Trs23p_Trs31p_Trs33p_complex: YFR019W_COPII_common_ERGLA_Ypt1p_Uso1p_bug1p_Bet3p_Bet5p_Trs20p_Trs23p_Trs31p_Trs33p COPII fusion | H2O [cytoplasm] + GTP [cytoplasm] + YFR019W_COP_coated [cytoplasm] => H+ [cytoplasm] + phosphate [cytoplasm] + GDP [cytoplasm] + YFR019W [Golgi] | several | - | - | -
YFR019W_ALPtransport_sec_Apl6p_Aps3p_Apm3p_Apl5p_Vam3p_Clc1p_Chc1p_Arf1p_Swa2p_Vps1p_complex: YFR019W_mature_Direct vacuol transit pathway_Apl6p_Aps3p_Apm3p_Apl5p_Vam3p_Clc1p_Chc1p_Arf1p_Swa2p_Vps1p | 4 H2O [cytoplasm] + 4 GTP [cytoplasm] + YFR019W_mature [Golgi] => 4 H+ [cytoplasm] + 4 phosphate [cytoplasm] + 4 GDP [cytoplasm] + YFR019W_folding [vacuolar membrane] | several | - | - | -
r_2876_complex_formation | YFR019W_folding [vacuolar membrane] => r_2876_complex [cytoplasm] | several | - | - | -
r_2877_complex_formation | YFR019W_folding [vacuolar membrane] => r_2877_complex [cytoplasm] | several | - | - | -
r_2878_complex_formation | YFR019W_folding [vacuolar membrane] => r_2878_complex [cytoplasm] | several | - | - | -
r_2879_complex_formation | YFR019W_folding [vacuolar membrane] => r_2879_complex [cytoplasm] | several | - | - | -
r_2880_complex_formation | YFR019W_folding [vacuolar membrane] => r_2880_complex [cytoplasm] | several | - | - | -
r_2881_complex_formation | YFR019W_folding [vacuolar membrane] => r_2881_complex [cytoplasm] | several | - | - | -
r_2882_complex_formation | YFR019W_folding [vacuolar membrane] => r_2882_complex [cytoplasm] | several | - | - | -
r_2883_complex_formation | YFR019W_folding [vacuolar membrane] => r_2883_complex [cytoplasm] | several | - | - | -
YFR033C_importing_m: Importing YFR033C into m | YFR033C_peptide [cytoplasm] => YFR033C_peptide [mitochondrion] | several | - | - | -
YFR033C_subunit_export_m: export YFR033C subunit from m | YFR033C_subunit [mitochondrion] => YFR033C_subunit [cytoplasm] | several | - | - | -
YGL001C_Post_translation_PSTA_sec_BIP_NEFS_complex | 9 H2O [cytoplasm] + 9 ATP [cytoplasm] + YGL001C_translocate_3 [cytoplasm] => 9 H+ [cytoplasm] + 9 phosphate [cytoplasm] + 9 ADP [cytoplasm] + YGL001C [endoplasmic reticulum] | several | - | - | -
YGL001C_ERADL_sec_Sbh1p_Sss1p_Ssh1p_Cdc48p_Ubx2p_Ufd1p_Npl4p_complex: YGL001C_Survaliancecplx formation of misfoled protein_Yos9p_Hrd1p_Hrd3p | 8 Ubiquitin_for_Transfer [cytoplasm] + YGL001C_misf_G5 [endoplasmic reticulum] => 8 Ubiquitin [cytoplasm] + YGL001C_misf_G6 [cytoplasm] | several | - | - | -
YGL001C_COPII_ERGL_sec_Sec13p_Sec31p_Sec16p_Sed4p_Sec5p_Sec17p_complex: YGL001C_COPII_common_ERGLA_Sec12p_Sar1p_Sec23p_Sec24p_Erv29p COPII formation | YGL001C_COP_coated [endoplasmic reticulum] => YGL001C_COP_coated [cytoplasm] | several | - | - | -
YGL001C_COPII_ERGL_sec_Ypt1p_Uso1p_bug1p_Bet3p_Bet5p_Trs20p_Trs23p_Trs31p_Trs33p_complex: YGL001C_COPII_common_ERGLA_Ypt1p_Uso1p_bug1p_Bet3p_Bet5p_Trs20p_Trs23p_Trs31p_Trs33p COPII fusion | H2O [cytoplasm] + GTP [cytoplasm] + YGL001C_COP_coated [cytoplasm] => H+ [cytoplasm] + phosphate [cytoplasm] + GDP [cytoplasm] + YGL001C [Golgi] | several | - | - | -
YGL001C_GLER_COPI_formation_sec_Arf1p_Gea1p_Gea2p_Rer1p_Erd2p_Cop1p_Sec26p_Sec27p_Sec21p_Ret2p_Sec28p_Ret3p_complex: YGL001C mature GLER COPI formation Arf1p Gea1p Gea2p Rer1p Erd2p Cop1p Sec26p Sec27p Sec21p Ret2p Sec28p Ret3p | 2 H2O [cytoplasm] + 2 GTP [cytoplasm] + YGL001C_mature [Golgi] => 2 H+ [cytoplasm] + 2 phosphate [cytoplasm] + 2 GDP [cytoplasm] + YGL001C_mature_COPI_G1 [cytoplasm] | several | - | - | -
YGL001C_GLER_COPI_uncoating_and_fission_sec_Rer1p_Ret2p_Cop1p_Sec27p_Sec21p_Bet1p_complex: YGL001C mature GLER COPI uncoating and fission Rer1p Ret2p Cop1p Sec27p Sec21p Bet1p | YGL001C_mature_COPI_G1 [cytoplasm] => YGL001C_mature [endoplasmic reticulum] | several | - | - | -
YGL001C_GLER3_Final_demand: YGL001C_mature_GLER3_final demand | YGL001C_mature [endoplasmic reticulum] => YGL001C_folding [endoplasmic reticulum membrane] | several | - | - | -
r_0234_complex_formation | YGL001C_folding [endoplasmic reticulum membrane] => r_0234_complex [cytoplasm] | several | - | - | -
r_0235_complex_formation | YGL001C_folding [endoplasmic reticulum membrane] => r_0235_complex [cytoplasm] | several | - | - | -
YGL006W_Post_translation_PSTA_sec_BIP_NEFS_complex | 29 H2O [cytoplasm] + 29 ATP [cytoplasm] + YGL006W_translocate_3 [cytoplasm] => 29 H+ [cytoplasm] + 29 phosphate [cytoplasm] + 29 ADP [cytoplasm] + YGL006W [endoplasmic reticulum] | several | - | - | -
YGL006W_ERADL_sec_Sbh1p_Sss1p_Ssh1p_Cdc48p_Ubx2p_Ufd1p_Npl4p_complex: YGL006W_Survaliancecplx formation of misfoled protein_Yos9p_Hrd1p_Hrd3p | 8 Ubiquitin_for_Transfer [cytoplasm] + YGL006W_misf_G5 [endoplasmic reticulum] => 8 Ubiquitin [cytoplasm] + YGL006W_misf_G6 [cytoplasm] | several | - | - | -
YGL006W_COPII_ERGL_sec_Sec13p_Sec31p_Sec16p_Sed4p_Sec5p_Sec17p_complex: YGL006W_COPII_common_ERGLA_Sec12p_Sar1p_Sec23p_Sec24p_Erv29p COPII formation | YGL006W_COP_coated [endoplasmic reticulum] => YGL006W_COP_coated [cytoplasm] | several | - | - | -
YGL006W_COPII_ERGL_sec_Ypt1p_Uso1p_bug1p_Bet3p_Bet5p_Trs20p_Trs23p_Trs31p_Trs33p_complex: YGL006W_COPII_common_ERGLA_Ypt1p_Uso1p_bug1p_Bet3p_Bet5p_Trs20p_Trs23p_Trs31p_Trs33p COPII fusion | H2O [cytoplasm] + GTP [cytoplasm] + YGL006W_COP_coated [cytoplasm] => H+ [cytoplasm] + phosphate [cytoplasm] + GDP [cytoplasm] + YGL006W [Golgi] | several | - | - | -
YGL006W_ALPtransport_sec_Apl6p_Aps3p_Apm3p_Apl5p_Vam3p_Clc1p_Chc1p_Arf1p_Swa2p_Vps1p_complex: YGL006W_mature_Direct vacuol transit pathway_Apl6p_Aps3p_Apm3p_Apl5p_Vam3p_Clc1p_Chc1p_Arf1p_Swa2p_Vps1p | 4 H2O [cytoplasm] + 4 GTP [cytoplasm] + YGL006W_mature [Golgi] => 4 H+ [cytoplasm] + 4 phosphate [cytoplasm] + 4 GDP [cytoplasm] + YGL006W_folding [vacuolar membrane] | several | - | - | -
r_4237_complex_formation | YGL006W_folding [vacuolar membrane] => r_4237_complex [cytoplasm] | several | - | - | -
YGL008C_Post_translation_PSTA_sec_BIP_NEFS_complex | 23 H2O [cytoplasm] + 23 ATP [cytoplasm] + YGL008C_translocate_3 [cytoplasm] => 23 H+ [cytoplasm] + 23 phosphate [cytoplasm] + 23 ADP [cytoplasm] + YGL008C [endoplasmic reticulum] | several | - | - | -
YGL008C_ERADL_sec_Sbh1p_Sss1p_Ssh1p_Cdc48p_Ubx2p_Ufd1p_Npl4p_complex: YGL008C_Survaliancecplx formation of misfoled protein_Yos9p_Hrd1p_Hrd3p | 8 Ubiquitin_for_Transfer [cytoplasm] + YGL008C_misf_G5 [endoplasmic reticulum] => 8 Ubiquitin [cytoplasm] + YGL008C_misf_G6 [cytoplasm] | several | - | - | -
YGL008C_COPII_ERGL_sec_Sec13p_Sec31p_Sec16p_Sed4p_Sec5p_Sec17p_complex: YGL008C_COPII_common_ERGLA_Sec12p_Sar1p_Sec23p_Sec24p_Erv29p COPII formation | YGL008C_COP_coated [endoplasmic reticulum] => YGL008C_COP_coated [cytoplasm] | several | - | - | -
YGL008C_COPII_ERGL_sec_Ypt1p_Uso1p_bug1p_Bet3p_Bet5p_Trs20p_Trs23p_Trs31p_Trs33p_complex: YGL008C_COPII_common_ERGLA_Ypt1p_Uso1p_bug1p_Bet3p_Bet5p_Trs20p_Trs23p_Trs31p_Trs33p COPII fusion | H2O [cytoplasm] + GTP [cytoplasm] + YGL008C_COP_coated [cytoplasm] => H+ [cytoplasm] + phosphate [cytoplasm] + GDP [cytoplasm] + YGL008C [Golgi] | several | - | - | -
YGL008C_LDSV_sec_Arf1p_Sec3p_Sec5p_Sec6p_Sec8p_Sec10p_Sec15p_Exo70p_Exo84p_Sec4p_Chc1p_Clc1p_complex: YGL008C mature LDSV Arf1p Sec3p Sec5p Sec6p Sec8p Sec10p Sec15p Exo70p Exo84p Sec4p Chc1p Clc1p | H2O [cytoplasm] + GTP [cytoplasm] + YGL008C_mature [Golgi] => H+ [cytoplasm] + phosphate [cytoplasm] + GDP [cytoplasm] + YGL008C_folding [cell envelope] | several | - | - | -
YGL012W_Post_translation_PSTA_sec_BIP_NEFS_complex | 12 H2O [cytoplasm] + 12 ATP [cytoplasm] + YGL012W_translocate_3 [cytoplasm] => 12 H+ [cytoplasm] + 12 phosphate [cytoplasm] + 12 ADP [cytoplasm] + YGL012W [endoplasmic reticulum] | several | - | - | -
YGL012W_ERADM_sec_Sbh1p_Sss1p_Ssh1p_Cdc48p_Ubx2p_Ufd1p_Npl4p_complex | 8 Ubiquitin_for_Transfer [cytoplasm] + YGL012W_misf_G5 [endoplasmic reticulum] => 8 Ubiquitin [cytoplasm] + YGL012W_misf_G6 [cytoplasm] | several | - | - | -
YGL012W_COPII_ERGL_sec_Sec13p_Sec31p_Sec16p_Sed4p_Sec5p_Sec17p_complex: YGL012W_COPII_common_ERGLA_Sec12p_Sar1p_Sec23p_Sec24p_Erv29p COPII formation | YGL012W_COP_coated [endoplasmic reticulum] => YGL012W_COP_coated [cytoplasm] | several | - | - | -
YGL012W_COPII_ERGL_sec_Ypt1p_Uso1p_bug1p_Bet3p_Bet5p_Trs20p_Trs23p_Trs31p_Trs33p_complex: YGL012W_COPII_common_ERGLA_Ypt1p_Uso1p_bug1p_Bet3p_Bet5p_Trs20p_Trs23p_Trs31p_Trs33p COPII fusion | H2O [cytoplasm] + GTP [cytoplasm] + YGL012W_COP_coated [cytoplasm] => H+ [cytoplasm] + phosphate [cytoplasm] + GDP [cytoplasm] + YGL012W [Golgi] | several | - | - | -
YGL012W_GLER_COPI_formation_sec_Arf1p_Gea1p_Gea2p_Rer1p_Erd2p_Cop1p_Sec26p_Sec27p_Sec21p_Ret2p_Sec28p_Ret3p_complex: YGL012W mature GLER COPI formation Arf1p Gea1p Gea2p Rer1p Erd2p Cop1p Sec26p Sec27p Sec21p Ret2p Sec28p Ret3p | 2 H2O [cytoplasm] + 2 GTP [cytoplasm] + YGL012W_mature [Golgi] => 2 H+ [cytoplasm] + 2 phosphate [cytoplasm] + 2 GDP [cytoplasm] + YGL012W_mature_COPI_G1 [cytoplasm] | several | - | - | -
YGL012W_GLER_COPI_uncoating_and_fission_sec_Rer1p_Ret2p_Cop1p_Sec27p_Sec21p_Bet1p_complex: YGL012W mature GLER COPI uncoating and fission Rer1p Ret2p Cop1p Sec27p Sec21p Bet1p | YGL012W_mature_COPI_G1 [cytoplasm] => YGL012W_mature [endoplasmic reticulum] | several | - | - | -
YGL022W_co_translation_TC_sec_SPC_complex: YGL022W Signal peptidase | H2O [cytoplasm] + YGL022W_translocate_3 [cytoplasm] => YGL022W [endoplasmic reticulum] + YGL022W_sp [endoplasmic reticulum] | several | - | - | -
YGL022W_export_sp_to_c: YGL022W_export sp to cytosol | YGL022W_sp [endoplasmic reticulum] => YGL022W_sp [cytoplasm] | several | - | - | -
YGL022W_ERADM_sec_Sbh1p_Sss1p_Ssh1p_Cdc48p_Ubx2p_Ufd1p_Npl4p_complex: YGL022W M9 ERADM sec Sbh1p Sss1p Ssh1p Cdc48p Ubx2p Ufd1p Npl4p complex | 8 Ubiquitin_for_Transfer [cytoplasm] + YGL022W_M9_misf_G5 [endoplasmic reticulum] => 8 Ubiquitin [cytoplasm] + YGL022W_M9_misf_G6 [cytoplasm] | several | - | - | -
YGL022W_ERAD7A_sec_Dsk2p_Rad23p_Png1p_Uba1p_complex: YGL022W M9 ERAD sec Dsk2p Rad23p Png1p Uba1p complex | YGL022W_M9_misf_G6 [cytoplasm] => 6 N-acetyl-alpha-D-glucosamine 1-phosphate [cytoplasm] + 21 D-mannose [endoplasmic reticulum] + YGL022W_misfolding [cytoplasm] | several | - | - | -
YGL022W_COPII_ERGL_sec_Sec13p_Sec31p_Sec16p_Sed4p_Sec5p_Sec17p_complex: YGL022W_M8_COPII_common_ERGLA_Sec12p_Sar1p_Sec23p_Sec24p_Erv29p COPII formation | YGL022W_M8_COP_coated [endoplasmic reticulum] => YGL022W_M8_COP_coated [cytoplasm] | several | - | - | -
YGL022W_COPII_ERGL_sec_Ypt1p_Uso1p_bug1p_Bet3p_Bet5p_Trs20p_Trs23p_Trs31p_Trs33p_complex: YGL022W_M8_COPII_common_ERGLA_Ypt1p_Uso1p_bug1p_Bet3p_Bet5p_Trs20p_Trs23p_Trs31p_Trs33p COPII fusion | H2O [cytoplasm] + GTP [cytoplasm] + YGL022W_M8_COP_coated [cytoplasm] => H+ [cytoplasm] + phosphate [cytoplasm] + GDP [cytoplasm] + YGL022W_M8 [Golgi] | several | - | - | -